Dechloromonas_aromatica_RCB_SEED_model (elenagasl/regolith-fertilization-models): Peptidoglycan biosynthesis
Organism: Dechloromonas aromatica RCB
7 reactions and 5 genes.
The model file names no subsystems; reactions are grouped by the subsystem or pathway that their identifiers have in BiGG, VMH, KEGG or MetaCyc, so a group may be only a fragment of its pathway.

1. UDP N acetylmuramoyl L alanyl D glutamate L lysine gamma ligase ADP forming (rxn02009_c0), EC 6.3.2.7
   ATP + L-Lysine + UDP-N-acetylmuramoyl-L-alanyl-D-glutamate <=> ADP + Phosphate + H+ + UDP-N-acetylmuramoyl-L-alanyl-D-glutamyl-L-lysine  (cytosol_0)
   Genes: fig|159087.6.peg.4119

2. Undecaprenyl-diphosphate phosphohydrolase (rxn03901_c0), EC 3.6.1.27
   H2O + Bactoprenyl diphosphate => Phosphate + 2 H+ + Undecaprenylphosphate  (cytosol_0)
   Genes: fig|159087.6.peg.3898

3. UDPMurAcoyl L Ala D gamma Glu L Lys D Ala D Ala undecaprenyl phosphate phospho N acetylmuramoyl pentapeptide transferase (rxn03903_c0), EC 2.7.8.13
   Undecaprenylphosphate + UDPMurAc(oyl-L-Ala-D-gamma-Glu-L-Lys-D-Ala-D-Ala) <=> UMP + MurAc(oyl-L-Ala-D-gamma-Glu-L-Lys-D-Ala-D-Ala)-diphospho- undecaprenol  (cytosol_0)
   Genes: fig|159087.6.peg.3480

4. UDP N acetylmuramoyl L alanyl gamma D glutamyl meso 2 6 diaminopimeloyl D alanyl D alanine undecaprenyl phosphate phospho N acetylmuramoyl pentapeptide transferase (rxn03904_c0), EC 2.7.8.13
   Undecaprenylphosphate + UDP-N-acetylmuramoyl-L-alanyl-D-glutamyl-6-carboxy-L-lysyl-D-alanyl- D-alanine <=> UMP + Undecaprenyl-diphospho-N-acetylmuramoyl-L-alanyl-D-glutamyl-meso-2-6-diaminopimeloyl-D-alanyl-D-alanine  (cytosol_0)
   Genes: fig|159087.6.peg.3480

5. UDP N acetyl D glucosamine undecaprenyl diphospho N acetylmuramoyl L alanyl gamma D glutamyl meso 2 6 diaminopimeloyl D alanyl D alanine 4 beta N acetylglucosaminlytransferase (rxn03408_c0), EC 2.4.1.227
   UDP-N-acetylglucosamine + Undecaprenyl-diphospho-N-acetylmuramoyl-L-alanyl-D-glutamyl-meso-2-6-diaminopimeloyl-D-alanyl-D-alanine <=> UDP + Undecaprenyl-diphospho-N-acetylmuramoyl--N-acetylglucosamine-L-ala-D-glu-meso-2-6-diaminopimeloyl-D-ala-D-ala  (cytosol_0)
   Genes: fig|159087.6.peg.3477

6. UDP N acetyl D glucosamine N acetyl alpha D muramyloyl L Ala gamma D Glu L Lys D Ala D Ala diphosphoundecaprenol 4 beta N acetylglucosaminlytransferase (rxn03933_c0), EC 2.4.1.227
   UDP-N-acetylglucosamine + MurAc(oyl-L-Ala-D-gamma-Glu-L-Lys-D-Ala-D-Ala)-diphospho- undecaprenol <=> UDP + Undecaprenyl-diphospho-N-acetylmuramoyl-(N-acetylglucosamine)-L-alanyl-gamma-D-glutamyl-L-lysyl-D-alanyl-D-alanine  (cytosol_0)
   Genes: fig|159087.6.peg.3477

7. Undecaprenyl diphospho N acetylmuramoyl N acetylglucosamine L alanyl gamma D glutamyl L lysyl D alanyl D alanine ammonia ligase ADP forming (rxn03407_c0), EC 6.3.5.-
   ATP + NH3 + Undecaprenyl-diphospho-N-acetylmuramoyl-(N-acetylglucosamine)-L-alanyl-gamma-D-glutamyl-L-lysyl-D-alanyl-D-alanine => ADP + Phosphate + H+ + Undecaprenyl-diphospho-N-acetylmuramoyl-(N-acetylglucosamine)-L-alanyl-D-isoglutaminyl-L-lysyl-D-alanyl-D-alanine  (cytosol_0)
   Genes: fig|159087.6.peg.3745

Genes: fig|159087.6.peg.3477, fig|159087.6.peg.3480, fig|159087.6.peg.4119, fig|159087.6.peg.3745, fig|159087.6.peg.3898